# Cobalamin transport and metabolism - Pseudomonas sp. KUIN-1
KEGG pathway psku04980
Organism: Pseudomonas sp. KUIN-1 (Prokaryotes > Bacteria > other Gammaproteobacteria > Pseudomonas)
Genes are placed on KEGG's reference pathway by orthology. The organism may not use every step.
Class: Organismal Systems > Digestive system

Interactions and regulation (reference wiring, genes placed by orthology):
KUIN1_40710 [MMAB] activates Cob(II)alamin by binding.

Genes:
KUIN1_40710: ATP--cobalamin adenosyltransferase [K00798; EC 2.5.1.17]
metH (KUIN1_24590): methionine synthase [K00548; EC 2.1.1.13]
